Pathway: Microbial metabolism in diverse environments - Microvirga thermotolerans (part 1 of 2)
KEGG pathway mico01120
Organism: Microvirga thermotolerans (Prokaryotes > Bacteria > Alphaproteobacteria > Microvirga)
The steps and any description are KEGG's general ones. This genome's genes are matched to them by orthology.
Class: Pathway map

Pentose phosphate pathway, non-oxidative phase, fructose-6P => ribose-5P (module M00007, complete in this genome)
(1) D-Fructose 6-phosphate + D-Glyceraldehyde 3-phosphate <=> D-Erythrose 4-phosphate + D-Xylulose 5-phosphate (R01067, EC 2.2.1.1). Catalysed by transketolase: tkt (GDR74_04075).
(2) D-Erythrose 4-phosphate + D-Fructose 6-phosphate <=> Sedoheptulose 7-phosphate + D-Glyceraldehyde 3-phosphate. Sedoheptulose 7-phosphate + D-Glyceraldehyde 3-phosphate <=> D-Erythrose 4-phosphate + D-Fructose 6-phosphate (R08575, EC 2.2.1.2). Catalysed by transaldolase: tal (GDR74_02910).
(3) Sedoheptulose 7-phosphate + D-Glyceraldehyde 3-phosphate <=> D-Ribose 5-phosphate + D-Xylulose 5-phosphate (R01641, EC 2.2.1.1). Catalysed by transketolase: tkt.
(4) D-Xylulose 5-phosphate <=> D-Ribulose 5-phosphate. D-Ribulose 5-phosphate <=> D-Xylulose 5-phosphate (R01529, EC 5.1.3.1). Catalysed by ribulose-phosphate 3-epimerase: GDR74_07985.
(5) D-Ribulose 5-phosphate <=> D-Ribose 5-phosphate. D-Ribose 5-phosphate <=> D-Ribulose 5-phosphate (R01056, EC 5.3.1.6). Catalysed by ribose 5-phosphate isomerase A: rpiA (GDR74_12825).

Phosphate acetyltransferase-acetate kinase pathway, acetyl-CoA => acetate (module M00579, complete in this genome)
(1) Acetyl-CoA <=> Acetyl phosphate. Acetyl-CoA + Orthophosphate <=> CoA + Acetyl phosphate (R00230, EC 2.3.1.8). Catalysed by phosphate acetyltransferase: GDR74_00395.
(2) Acetyl phosphate <=> Acetate. ATP + Acetate <=> ADP + Acetyl phosphate (R00315, EC 2.7.2.1). Catalysed by acetate kinase: GDR74_00390.

CAM (Crassulacean acid metabolism), light (module M00169, complete in this genome)
(1) (S)-Malate <=> Pyruvate + CO2. (S)-Malate + NADP+ <=> Pyruvate + CO2 + NADPH + H+ (R00216, EC 1.1.1.40). Catalysed by malate dehydrogenase (oxaloacetate-decarboxylating)(NADP+): GDR74_08585, GDR74_15760.
(2) Pyruvate <=> Phosphoenolpyruvate. ATP + Pyruvate + Orthophosphate <=> AMP + Phosphoenolpyruvate + Diphosphate (R00206, EC 2.7.9.1). Catalysed by pyruvate, orthophosphate dikinase: GDR74_06185.

Reductive pentose phosphate cycle (Calvin cycle) (module M00165, partly present)
(1) CO2 + D-Ribulose 1,5-bisphosphate <=> 3-Phospho-D-glycerate. Reaction R00024. No gene is listed for this step.
(2) 3-Phospho-D-glycerate <=> 3-Phospho-D-glyceroyl phosphate. ATP + 3-Phospho-D-glycerate <=> ADP + 3-Phospho-D-glyceroyl phosphate (R01512, EC 2.7.2.3). Catalysed by phosphoglycerate kinase: pgk (GDR74_04060).
(3) 3-Phospho-D-glyceroyl phosphate <=> D-Glyceraldehyde 3-phosphate. D-Glyceraldehyde 3-phosphate + Orthophosphate + NAD+ <=> 3-Phospho-D-glyceroyl phosphate + NADH + H+ (R01061, EC 1.2.1.12). Catalysed by glyceraldehyde 3-phosphate dehydrogenase (phosphorylating): gap (GDR74_04070).
(4) D-Glyceraldehyde 3-phosphate <=> Glycerone phosphate (R01015, EC 5.3.1.1). Catalysed by triosephosphate isomerase (TIM): GDR74_09430.
(5) D-Glyceraldehyde 3-phosphate + Glycerone phosphate <=> D-Fructose 1,6-bisphosphate. D-Fructose 1,6-bisphosphate <=> Glycerone phosphate + D-Glyceraldehyde 3-phosphate (R01068, EC 4.1.2.13). Catalysed by fructose-bisphosphate aldolase, class I: GDR74_11950; fructose-bisphosphate aldolase, class II: GDR74_04055.
(6) D-Fructose 1,6-bisphosphate <=> D-Fructose 6-phosphate. D-Fructose 1,6-bisphosphate + H2O <=> D-Fructose 6-phosphate + Orthophosphate (R00762, EC 3.1.3.11). Catalysed by fructose-1,6-bisphosphatase II / sedoheptulose-1,7-bisphosphatase: glpX (GDR74_09955).
(7) D-Fructose 6-phosphate + D-Glyceraldehyde 3-phosphate <=> D-Erythrose 4-phosphate + D-Xylulose 5-phosphate. Reaction R01067 (tkt), as in step 1 of module M00007.
(8) D-Erythrose 4-phosphate + Glycerone phosphate <=> Sedoheptulose 1,7-bisphosphate. Sedoheptulose 1,7-bisphosphate <=> Glycerone phosphate + D-Erythrose 4-phosphate (R01829, EC 4.1.2.13). Catalysed by fructose-bisphosphate aldolase, class I: GDR74_11950; fructose-bisphosphate aldolase, class II: GDR74_04055.
(9) From the product of step 7: D-Erythrose 4-phosphate + D-Fructose 6-phosphate <=> Sedoheptulose 7-phosphate + D-Glyceraldehyde 3-phosphate. Reaction R08575 (tal), as in step 2 of module M00007.
(10) From the product of step 8: Sedoheptulose 1,7-bisphosphate <=> Sedoheptulose 7-phosphate. Sedoheptulose 1,7-bisphosphate + H2O <=> Sedoheptulose 7-phosphate + Orthophosphate (R01845, EC 3.1.3.11, 3.1.3.37). Catalysed by fructose-1,6-bisphosphatase II / sedoheptulose-1,7-bisphosphatase: glpX.
(11) Sedoheptulose 7-phosphate + D-Glyceraldehyde 3-phosphate <=> D-Ribose 5-phosphate + D-Xylulose 5-phosphate. Reaction R01641 (tkt), as in step 3 of module M00007.
(12) D-Ribose 5-phosphate <=> D-Ribulose 5-phosphate. Reaction R01056 (rpiA), as in step 5 of module M00007.
(13) From the product of step 11: D-Xylulose 5-phosphate <=> D-Ribulose 5-phosphate. Reaction R01529 (GDR74_07985), as in step 4 of module M00007.
(14) D-Ribulose 5-phosphate <=> D-Ribulose 1,5-bisphosphate. Reaction R01523. No gene is listed for this step.

Reductive citrate cycle (Arnon-Buchanan cycle) (module M00173, partly present)
(1) Acetyl-CoA <=> Pyruvate. Reaction R01196 or R10866. No gene is listed for this step.
(2) Pyruvate <=> Phosphoenolpyruvate. ATP + Pyruvate + H2O <=> AMP + Phosphoenolpyruvate + Orthophosphate (R00199, EC 2.7.9.2). Catalysed by pyruvate, water dikinase: ppsA (GDR74_15700). Alternatively: Reaction R00206 (GDR74_06185), as in step 2 of module M00169.
(3) Phosphoenolpyruvate <=> Oxaloacetate. Reaction R00345. No gene is listed for this step.
(4) Oxaloacetate <=> (S)-Malate. (S)-Malate + NAD+ <=> Oxaloacetate + NADH + H+ (R00342, EC 1.1.1.37). Catalysed by malate dehydrogenase: mdh (GDR74_02530).
(5) (S)-Malate <=> Fumarate. (S)-Malate <=> Fumarate + H2O (R01082, EC 4.2.1.2). Catalysed by fumarate hydratase, class II: fumC (GDR74_07120).
(6) Fumarate <=> Succinate. Quinone + Succinate <=> Hydroquinone + Fumarate (R02164, EC 1.3.5.1). Catalysed by succinate dehydrogenase flavoprotein subunit: GDR74_02500; succinate dehydrogenase iron-sulfur subunit: sdhB (GDR74_02510); succinate dehydrogenase cytochrome b subunit: sdhC (GDR74_02490); succinate dehydrogenase membrane anchor subunit: sdhD (GDR74_02495).
(7) Succinate <=> Succinyl-CoA. ATP + Succinate + CoA <=> ADP + Orthophosphate + Succinyl-CoA (R00405, EC 6.2.1.5). Catalysed by succinyl-CoA synthetase alpha subunit: sucD (GDR74_02540); succinyl-CoA synthetase beta subunit: sucC (GDR74_02535).
(8) Succinyl-CoA <=> 2-Oxoglutarate. Reaction R01197. No gene is listed for this step.
(9) 2-Oxoglutarate <=> Isocitrate. Isocitrate + NADP+ <=> 2-Oxoglutarate + CO2 + NADPH + H+ (R00267, EC 1.1.1.42). Catalysed by isocitrate dehydrogenase: GDR74_07015.
(10) Isocitrate <=> cis-Aconitate. Isocitrate <=> cis-Aconitate + H2O (R01900, EC 4.2.1.3). Catalysed by aconitate hydratase A / 2-methylisocitrate dehydratase: acnA (GDR74_01575).
(11) cis-Aconitate <=> Citrate. Citrate <=> cis-Aconitate + H2O (R01325, EC 4.2.1.3). Catalysed by aconitate hydratase A / 2-methylisocitrate dehydratase: acnA.
(12) Citrate <=> (3S)-Citryl-CoA. Reaction R01322. No gene is listed for this step.
(13) (3S)-Citryl-CoA <=> Oxaloacetate + Acetyl-CoA. Reaction R00354. No gene is listed for this step.

Phenylacetate degradation, phenylaxetate => acetyl-CoA/succinyl-CoA (module M00878, partly present)
(1) Phenylacetic acid <=> Phenylacetyl-CoA. ATP + Phenylacetic acid + CoA <=> AMP + Diphosphate + Phenylacetyl-CoA (R02539, EC 6.2.1.30). Catalysed by phenylacetate-CoA ligase: paaF (GDR74_04990).
(2) Phenylacetyl-CoA <=> 2-(1,2-Epoxy-1,2-dihydrophenyl)acetyl-CoA. Phenylacetyl-CoA + Oxygen + NADPH + H+ <=> 2-(1,2-Epoxy-1,2-dihydrophenyl)acetyl-CoA + H2O + NADP+ (R09838, EC 1.14.13.149). Catalysed by ring-1,2-phenylacetyl-CoA epoxidase subunit PaaA: paaA (GDR74_04955), GDR74_04980; ring-1,2-phenylacetyl-CoA epoxidase subunit PaaB: GDR74_04960; ring-1,2-phenylacetyl-CoA epoxidase subunit PaaC: paaC (GDR74_04965); ring-1,2-phenylacetyl-CoA epoxidase subunit PaaD: paaJ (GDR74_04970); ring-1,2-phenylacetyl-CoA epoxidase subunit PaaE: paaK (GDR74_04975).
(3) 2-(1,2-Epoxy-1,2-dihydrophenyl)acetyl-CoA <=> 2-Oxepin-2(3H)-ylideneacetyl-CoA (R09837, EC 5.3.3.18). Catalysed by 2-(1,2-epoxy-1,2-dihydrophenyl)acetyl-CoA isomerase: GDR74_05000, GDR74_12880.
(4) 2-Oxepin-2(3H)-ylideneacetyl-CoA <=> 3-Oxo-5,6-dehydrosuberyl-CoA semialdehyde. 2-Oxepin-2(3H)-ylideneacetyl-CoA + H2O <=> 3-Oxo-5,6-dehydrosuberyl-CoA semialdehyde (R09836, EC 3.3.2.12). Catalysed by oxepin-CoA hydrolase / 3-oxo-5,6-dehydrosuberyl-CoA semialdehyde dehydrogenase: paaZ (GDR74_04945).
(5) 3-Oxo-5,6-dehydrosuberyl-CoA semialdehyde <=> 3-Oxo-5,6-dehydrosuberyl-CoA. 3-Oxo-5,6-dehydrosuberyl-CoA semialdehyde + NADP+ + H2O <=> 3-Oxo-5,6-dehydrosuberyl-CoA + NADPH + H+ (R09820, EC 1.2.1.91). Catalysed by oxepin-CoA hydrolase / 3-oxo-5,6-dehydrosuberyl-CoA semialdehyde dehydrogenase: paaZ.
(6) 3-Oxo-5,6-dehydrosuberyl-CoA <=> 5-Carboxy-2-pentenoyl-CoA. 3-Oxo-5,6-dehydrosuberyl-CoA + CoA <=> 5-Carboxy-2-pentenoyl-CoA + Acetyl-CoA (R09839, EC 2.3.1.223). Catalysed by 2-(1,2-epoxy-1,2-dihydrophenyl)acetyl-CoA isomerase: GDR74_05000, GDR74_12880.
(7) 5-Carboxy-2-pentenoyl-CoA <=> (3S)-3-Hydroxyadipyl-CoA. 5-Carboxy-2-pentenoyl-CoA + H2O <=> (3S)-3-Hydroxyadipyl-CoA (R06942, EC 4.2.1.17). Catalysed by enoyl-CoA hydratase: GDR74_18045; 3-hydroxyacyl-CoA dehydrogenase / enoyl-CoA hydratase / 3-hydroxybutyryl-CoA epimerase: GDR74_04650.
(8) (3S)-3-Hydroxyadipyl-CoA <=> 3-Oxoadipyl-CoA. (3S)-3-Hydroxyadipyl-CoA + NAD+ <=> 3-Oxoadipyl-CoA + NADH + H+ (R06941, EC 1.1.1.157, 1.1.1.35). Catalysed by 3-hydroxybutyryl-CoA dehydrogenase: GDR74_03395; 3-hydroxyacyl-CoA dehydrogenase / enoyl-CoA hydratase / 3-hydroxybutyryl-CoA epimerase: GDR74_04650.
(9) 3-Oxoadipyl-CoA <=> Succinyl-CoA. Succinyl-CoA + Acetyl-CoA <=> CoA + 3-Oxoadipyl-CoA (R00829, EC 2.3.1.174). Catalysed by 3-oxoadipyl-CoA thiolase: pcaF (GDR74_04935).

Pentose phosphate pathway (Pentose phosphate cycle) (module M00004, partly present)
(1) beta-D-Glucose 6-phosphate <=> D-Glucono-1,5-lactone 6-phosphate. Reaction R02736 or R10907. No gene is listed for this step.
(2) D-Glucono-1,5-lactone 6-phosphate <=> 6-Phospho-D-gluconate. Reaction R02035. No gene is listed for this step.
(3) 6-Phospho-D-gluconate <=> D-Ribulose 5-phosphate. Reaction R01528 or R10221. No gene is listed for this step.
(4) D-Ribulose 5-phosphate <=> D-Xylulose 5-phosphate. Reaction R01529 (GDR74_07985), as in step 4 of module M00007.
(5) From the product of step 3: D-Ribulose 5-phosphate <=> D-Ribose 5-phosphate. Reaction R01056 (rpiA), as in step 5 of module M00007.
(6) D-Ribose 5-phosphate + D-Xylulose 5-phosphate <=> Sedoheptulose 7-phosphate + D-Glyceraldehyde 3-phosphate. Reaction R01641 (tkt), as in step 3 of module M00007.
(7) Sedoheptulose 7-phosphate + D-Glyceraldehyde 3-phosphate <=> D-Erythrose 4-phosphate + D-Fructose 6-phosphate. Reaction R08575 (tal), as in step 2 of module M00007.
(8) D-Erythrose 4-phosphate + D-Xylulose 5-phosphate <=> D-Fructose 6-phosphate + D-Glyceraldehyde 3-phosphate. Reaction R01067 (tkt), as in step 1 of module M00007.
(9) D-Fructose 6-phosphate <=> alpha-D-Glucose 6-phosphate. alpha-D-Glucose 6-phosphate <=> D-Fructose 6-phosphate (R13199, EC 5.3.1.9). Catalysed by glucose-6-phosphate isomerase: GDR74_05515.
(10) alpha-D-Glucose 6-phosphate <=> beta-D-Glucose 6-phosphate (R02739, EC 5.3.1.9). Catalysed by glucose-6-phosphate isomerase: GDR74_05515.

Lysine degradation, bacteria, L-lysine => glutarate => succinate/acetyl-CoA (module M00957, partly present)
(1) L-Lysine <=> 5-Aminopentanamide. Reaction R00449. No gene is listed for this step.
(2) 5-Aminopentanamide <=> 5-Aminopentanoate. Reaction R02273. No gene is listed for this step.
(3) 5-Aminopentanoate <=> 5-Oxopentanoate. 5-Aminopentanoate + 2-Oxoglutarate <=> 5-Oxopentanoate + L-Glutamate (R02274, EC 2.6.1.48). Catalysed by 4-aminobutyrate aminotransferase / (S)-3-amino-2-methylpropionate transaminase / 5-aminovalerate transaminase: gabT (GDR74_15535).
(4) 5-Oxopentanoate <=> Glutarate. 5-Oxopentanoate + NAD+ + H2O <=> Glutarate + NADH + H+ (R02401, EC 1.2.1.20). Catalysed by succinate-semialdehyde dehydrogenase / glutarate-semialdehyde dehydrogenase: GDR74_00270, GDR74_00655, GDR74_15530.
(5) Glutarate + 2-Oxoglutarate <=> (S)-2-Hydroxyglutarate + Succinate. Reaction R12216. No gene is listed for this step.
(6) (S)-2-Hydroxyglutarate <=> 2-Oxoglutarate. Reaction R12217. No gene is listed for this step.
(7) From the product of step 4: Glutarate <=> Glutaryl-CoA. Glutarate + Succinyl-CoA <=> Glutaryl-CoA + Succinate (R13035, EC 2.8.3.-). Catalysed by glutaryl-CoA transferase: GDR74_03195.
(8) Glutaryl-CoA <=> Crotonoyl-CoA. Glutaryl-CoA + Electron-transferring flavoprotein <=> Crotonoyl-CoA + Reduced electron-transferring flavoprotein + CO2 (R02488, EC 1.3.8.6). Catalysed by glutaryl-CoA dehydrogenase: GDR74_03190.
(9) Crotonoyl-CoA <=> (S)-3-Hydroxybutanoyl-CoA. (S)-3-Hydroxybutanoyl-CoA <=> Crotonoyl-CoA + H2O (R03026, EC 4.2.1.17). Catalysed by enoyl-CoA hydratase: GDR74_18045; 3-hydroxyacyl-CoA dehydrogenase / enoyl-CoA hydratase / 3-hydroxybutyryl-CoA epimerase: GDR74_04650.
(10) (S)-3-Hydroxybutanoyl-CoA <=> Acetoacetyl-CoA. (S)-3-Hydroxybutanoyl-CoA + NAD+ <=> Acetoacetyl-CoA + NADH + H+ (R01975, EC 1.1.1.35). Catalysed by 3-hydroxyacyl-CoA dehydrogenase / enoyl-CoA hydratase / 3-hydroxybutyryl-CoA epimerase: GDR74_04650; 3-hydroxyacyl-CoA dehydrogenase: GDR74_04940.
(11) Acetoacetyl-CoA <=> Acetyl-CoA. 2 Acetyl-CoA <=> CoA + Acetoacetyl-CoA (R00238, EC 2.3.1.9). Catalysed by acetyl-CoA C-acetyltransferase: GDR74_02645, GDR74_04645, GDR74_17030.

Denitrification, nitrate => nitrogen (module M00529, partly present)
(1) Nitrate <=> Nitrite. Reaction R00798. No gene is listed for this step.
(2) Nitrite <=> Nitric oxide. Nitric oxide + H2O + Ferricytochrome c <=> Nitrite + Ferrocytochrome c + H+ (R00783, EC 1.7.2.1). Catalysed by nitrite reductase (NO-forming): nirK (GDR74_00600). Alternatively: Nitric oxide + H2O + Oxidized azurin <=> Nitrite + Reduced azurin + H+ (R00785, EC 1.7.2.1). Catalysed by nitrite reductase (NO-forming): nirK.
(3) Nitric oxide <=> Nitrous oxide. 2 Nitric oxide + 2 Ferrocytochrome c + 2 H+ <=> Nitrous oxide + 2 Ferricytochrome c + H2O (R00294, EC 1.7.2.5). Catalysed by nitric oxide reductase subunit C: GDR74_00575; nitric oxide reductase subunit B: GDR74_00580.
(4) Nitrous oxide <=> Nitrogen. Nitrogen + 2 Ferricytochrome c + H2O <=> Nitrous oxide + 2 Ferrocytochrome c + 2 H+ (R02804, EC 1.7.2.4). Catalysed by nitrous-oxide reductase: nosZ (GDR74_00450).

Semi-phosphorylative Entner-Doudoroff pathway, gluconate => glycerate-3P (module M00308, partly present)
(1) D-Gluconic acid <=> 2-Dehydro-3-deoxy-D-gluconate. Reaction R01538. No gene is listed for this step.
(2) 2-Dehydro-3-deoxy-D-gluconate <=> 2-Dehydro-3-deoxy-6-phospho-D-gluconate. ATP + 2-Dehydro-3-deoxy-D-gluconate <=> ADP + 2-Dehydro-3-deoxy-6-phospho-D-gluconate (R01541, EC 2.7.1.45). Catalysed by 2-dehydro-3-deoxygluconokinase: GDR74_14380.
(3) 2-Dehydro-3-deoxy-6-phospho-D-gluconate <=> D-Glyceraldehyde 3-phosphate + Pyruvate (R05605, EC 4.1.2.14). Catalysed by 2-dehydro-3-deoxyphosphogluconate aldolase / (4S)-4-hydroxy-2-oxoglutarate aldolase: eda (GDR74_03560).
(4) D-Glyceraldehyde 3-phosphate <=> 3-Phospho-D-glyceroyl phosphate. Reaction R01061 (gap), as in step 3 of module M00165.
(5) 3-Phospho-D-glyceroyl phosphate <=> 3-Phospho-D-glycerate. Reaction R01512 (pgk), as in step 2 of module M00165.

Catechol ortho-cleavage, catechol => 3-oxoadipate (module M00568, partly present)
(1) Catechol <=> cis,cis-Muconate. Reaction R00817. No gene is listed for this step.
(2) cis,cis-Muconate <=> (S)-5-Oxo-2,5-dihydrofuran-2-acetate (R06989, EC 5.5.1.1). Catalysed by muconate cycloisomerase: GDR74_03145.
(3) (S)-5-Oxo-2,5-dihydrofuran-2-acetate <=> 2-Oxo-2,3-dihydrofuran-5-acetate. Reaction R06990. No gene is listed for this step.
(4) 2-Oxo-2,3-dihydrofuran-5-acetate <=> 3-Oxoadipate. 2-Oxo-2,3-dihydrofuran-5-acetate + H2O <=> 3-Oxoadipate (R02991, EC 3.1.1.24). Catalysed by 3-oxoadipate enol-lactonase: pcaD (GDR74_12545).

Further reactions
  Acetyl-CoA <=> Malonyl-CoA. ATP + Acetyl-CoA + HCO3- <=> ADP + Orthophosphate + Malonyl-CoA (R00742, EC 6.4.1.2). Catalysed by acetyl-CoA carboxylase, biotin carboxylase subunit: accC (GDR74_08985); acetyl-CoA carboxylase carboxyl transferase subunit alpha: GDR74_17065; acetyl-CoA carboxylase carboxyl transferase subunit beta: GDR74_17905; acetyl-CoA carboxylase biotin carboxyl carrier protein: accB (GDR74_08990).
  3-Hydroxypropionyl-CoA <=> Propenoyl-CoA. 3-Hydroxypropionyl-CoA <=> Propenoyl-CoA + H2O (R03045, EC 4.2.1.17). Catalysed by enoyl-CoA hydratase: GDR74_18045; 3-hydroxyacyl-CoA dehydrogenase / enoyl-CoA hydratase / 3-hydroxybutyryl-CoA epimerase: GDR74_04650.
  Propenoyl-CoA <=> Propanoyl-CoA. Propanoyl-CoA + NADP+ <=> Propenoyl-CoA + NADPH + H+ (R00919, EC 1.3.1.-). Catalysed by acrylyl-CoA reductase (NADPH): GDR74_06225.
  Propanoyl-CoA <=> (S)-Methylmalonyl-CoA. ATP + Propanoyl-CoA + HCO3- <=> ADP + Orthophosphate + (S)-Methylmalonyl-CoA (R01859, EC 6.4.1.3). Catalysed by propionyl-CoA carboxylase alpha subunit: GDR74_11375; propionyl-CoA carboxylase beta subunit: GDR74_11395.
  (S)-Methylmalonyl-CoA <=> (R)-Methylmalonyl-CoA. (R)-Methylmalonyl-CoA <=> (S)-Methylmalonyl-CoA (R02765, EC 5.1.99.1). Catalysed by methylmalonyl-CoA/ethylmalonyl-CoA epimerase: mce (GDR74_09275).
  (R)-Methylmalonyl-CoA <=> Succinyl-CoA (R00833, EC 5.4.99.2). Catalysed by methylmalonyl-CoA mutase: scpA (GDR74_06835), GDR74_06840.
  Catechol <=> 2-Hydroxymuconate semialdehyde. Catechol + Oxygen <=> 2-Hydroxymuconate semialdehyde (R00816, EC 1.13.11.2). Catalysed by catechol 2,3-dioxygenase: GDR74_04685.
  4-Methylcatechol <=> 2-Hydroxy-5-methyl-cis,cis-muconic semialdehyde. 4-Methylcatechol + Oxygen <=> 2-Hydroxy-5-methyl-cis,cis-muconic semialdehyde (R05295, EC 1.13.11.2). Catalysed by catechol 2,3-dioxygenase: GDR74_04685.
  Acetoacetyl-CoA <=> (R)-3-Hydroxybutanoyl-CoA. (R)-3-Hydroxybutanoyl-CoA + NADP+ <=> Acetoacetyl-CoA + NADPH + H+ (R01977, EC 1.1.1.36). Catalysed by acetoacetyl-CoA reductase: phbB (GDR74_17035).
  (2S)-Ethylmalonyl-CoA <=> (2R)-Ethylmalonyl-CoA (R09979, EC 5.1.99.1). Catalysed by methylmalonyl-CoA/ethylmalonyl-CoA epimerase: mce.
  Oxaloacetate + Acetyl-CoA <=> Citrate. Citrate + CoA <=> Acetyl-CoA + H2O + Oxaloacetate (R00351, EC 2.3.3.1). Catalysed by citrate synthase: GDR74_06370, GDR74_06375, gltA (GDR74_09375).
  Isocitrate <=> Oxalosuccinate. Isocitrate + NADP+ <=> Oxalosuccinate + NADPH + H+ (R01899, EC 1.1.1.42). Catalysed by isocitrate dehydrogenase: GDR74_07015.
  Oxalosuccinate <=> 2-Oxoglutarate. Oxalosuccinate <=> 2-Oxoglutarate + CO2 (R00268, EC 1.1.1.42). Catalysed by isocitrate dehydrogenase: GDR74_07015.
  2-Oxoglutarate <=> L-Glutamate. L-Glutamate + NADP+ + H2O <=> 2-Oxoglutarate + Ammonia + NADPH + H+ (R00248, EC 1.4.1.13). Catalysed by glutamate synthase (NADPH) large chain: gltB (GDR74_03805); glutamate synthase (NADPH) small chain: gltD (GDR74_03800).
  D-Lysine <=> 6-Amino-2-oxohexanoate (R13034). Catalysed by D-lysine oxidase: GDR74_07990.
  L-2-Aminoadipate 6-semialdehyde <=> L-2-Aminoadipate (R13037). Catalysed by L-aminoadipate-semialdehyde dehydrogenase: GDR74_02935.
  Glycine <=> L-Serine. 5,10-Methylenetetrahydrofolate + Glycine + H2O <=> Tetrahydrofolate + L-Serine (R00945, EC 2.1.2.1). Catalysed by glycine hydroxymethyltransferase: GDR74_10360.
  Hydroxypyruvate <=> D-Glycerate. D-Glycerate + NAD+ <=> Hydroxypyruvate + NADH + H+ (R01388, EC 1.1.1.26, 1.1.1.81). Catalysed by glyoxylate reductase: GDR74_01020; glyoxylate/hydroxypyruvate reductase: GDR74_15170.
  D-Glycerate <=> 2-Phospho-D-glycerate. D-Glycerate + ATP <=> 2-Phospho-D-glycerate + ADP (R08572, EC 2.7.1.165). Catalysed by glycerate 2-kinase: GDR74_07580.
  2-Phospho-D-glycerate <=> Phosphoenolpyruvate. 2-Phospho-D-glycerate <=> Phosphoenolpyruvate + H2O (R00658, EC 4.2.1.11). Catalysed by enolase 1/2/3: GDR74_09470.
  trans-3-Hydroxycinnamate <=> trans-2,3-Dihydroxycinnamate. trans-3-Hydroxycinnamate + Oxygen + NADH + H+ <=> trans-2,3-Dihydroxycinnamate + H2O + NAD+ (R06787, EC 1.14.13.127). Catalysed by 3-(3-hydroxy-phenyl)propionate hydroxylase: GDR74_05040.
  Acetate <=> Acetyl-CoA. ATP + Acetate + CoA <=> AMP + Diphosphate + Acetyl-CoA (R00235, EC 6.2.1.1). Catalysed by acetyl-CoA synthetase: acs (GDR74_02115).
  10-Formyltetrahydrofolate <=> 5,10-Methenyltetrahydrofolate. 5,10-Methenyltetrahydrofolate + H2O <=> 10-Formyltetrahydrofolate + H+ (R01655, EC 3.5.4.9). Catalysed by methylenetetrahydrofolate dehydrogenase (NADP+) / methenyltetrahydrofolate cyclohydrolase: folD (GDR74_02475).
  5,10-Methenyltetrahydrofolate <=> 5,10-Methylenetetrahydrofolate. 5,10-Methylenetetrahydrofolate + NADP+ <=> 5,10-Methenyltetrahydrofolate + NADPH (R01220, EC 1.5.1.5). Catalysed by methylenetetrahydrofolate dehydrogenase (NADP+) / methenyltetrahydrofolate cyclohydrolase: folD.
  5,10-Methylenetetrahydrofolate <=> 5-Methyltetrahydrofolate. 5-Methyltetrahydrofolate + NAD+ <=> 5,10-Methylenetetrahydrofolate + NADH + H+ (R07168, EC 1.5.1.54). Catalysed by methylenetetrahydrofolate reductase (NADH): metF (GDR74_13460).
  5-Aminopentanal <=> 5-Aminopentanoate. 5-Aminopentanal + NAD+ + H2O <=> 5-Aminopentanoate + NADH + H+ (R12215, EC 1.2.1.19). Catalysed by aminobutyraldehyde dehydrogenase: GDR74_15580.
  (2R)-3-Sulfolactate <=> 3-Sulfopyruvate. (2R)-3-Sulfolactate + NAD+ <=> 3-Sulfopyruvate + NADH + H+ (R07136, EC 1.1.1.37). Catalysed by malate dehydrogenase: mdh.
  L-Aspartate <=> 4-Phospho-L-aspartate. ATP + L-Aspartate <=> ADP + 4-Phospho-L-aspartate (R00480, EC 2.7.2.4). Catalysed by aspartate kinase: GDR74_17175.
  4-Phospho-L-aspartate <=> L-Aspartate 4-semialdehyde. L-Aspartate 4-semialdehyde + Orthophosphate + NADP+ <=> 4-Phospho-L-aspartate + NADPH + H+ (R02291, EC 1.2.1.11). Catalysed by aspartate-semialdehyde dehydrogenase: GDR74_01805.
  3-Oxopropanoate <=> Acetyl-CoA. 3-Oxopropanoate + CoA + NAD+ <=> Acetyl-CoA + CO2 + NADH + H+ (R00705, EC 1.2.1.18, 1.2.1.27). Catalysed by malonate-semialdehyde dehydrogenase (acetylating) / methylmalonate-semialdehyde dehydrogenase: mmsA (GDR74_02900).
  3-Oxopropanoate <=> Acetyl-CoA. 3-Oxopropanoate + CoA + NADP+ <=> Acetyl-CoA + CO2 + NADPH + H+ (R00706, EC 1.2.1.18). Catalysed by malonate-semialdehyde dehydrogenase (acetylating) / methylmalonate-semialdehyde dehydrogenase: mmsA.
  D-Fructose 6-phosphate <=> D-Fructose 1,6-bisphosphate. ATP + D-Fructose 6-phosphate <=> ADP + D-Fructose 1,6-bisphosphate (R00756, EC 2.7.1.11). Catalysed by 6-phosphofructokinase 2: GDR74_15705.
  Oxaloacetate <=> Phosphoenolpyruvate. ATP + Oxaloacetate <=> ADP + Phosphoenolpyruvate + CO2 (R00341, EC 4.1.1.49). Catalysed by phosphoenolpyruvate carboxykinase (ATP): GDR74_17835.
  3-(Methylthio)propanoyl-CoA <=> 3-(Methylthio)acryloyl-CoA. 3-(Methylthio)propanoyl-CoA + Acceptor <=> 3-(Methylthio)acryloyl-CoA + Reduced acceptor (R11130, EC 1.3.99.41). Catalysed by 3-(methylsulfanyl)propanoyl-CoA dehydrogenase: GDR74_04640, GDR74_06245.
  4,5-Dihydroxyphthalate <=> 3,4-Dihydroxybenzoate. 4,5-Dihydroxyphthalate <=> 3,4-Dihydroxybenzoate + CO2 (R01635, EC 4.1.1.55). Catalysed by 4,5-dihydroxyphthalate decarboxylase: GDR74_15635.
  Methanol <=> Formaldehyde. Methanol + 2 Ferricytochrome cL <=> Formaldehyde + 2 Ferrocytochrome cL + 2 H+ (R01146, EC 1.1.2.10). Catalysed by lanthanide-dependent methanol dehydrogenase: GDR74_15460.
  Thiosulfate <=> Tetrathionate. 2 Thiosulfate + 2 Ferricytochrome c <=> Tetrathionate + 2 Ferrocytochrome c (R00029, EC 1.8.2.2). Catalysed by thiosulfate dehydrogenase: GDR74_03390.
  (Z)-But-2-ene-1,2,3-tricarboxylate <=> (2S,3R)-3-Hydroxybutane-1,2,3-tricarboxylate. (2S,3R)-3-Hydroxybutane-1,2,3-tricarboxylate <=> (Z)-But-2-ene-1,2,3-tricarboxylate + H2O (R04425, EC 4.2.1.99). Catalysed by aconitate hydratase A / 2-methylisocitrate dehydratase: acnA.
  Acetaldehyde <=> Acetate. Acetaldehyde + NAD+ + H2O <=> Acetate + NADH + H+ (R00710, EC 1.2.1.3). Catalysed by aldehyde dehydrogenase (NAD+): GDR74_08010.
  Glycolate <=> Glyoxylate. Glycolate + NADP+ <=> Glyoxylate + NADPH + H+ (R00465, EC 1.1.1.79). Catalysed by glyoxylate/hydroxypyruvate reductase: GDR74_15170.
  Glycolate <=> Glyoxylate. Glycolate + Oxygen <=> Glyoxylate + Hydrogen peroxide (R00475, EC 1.1.3.15). Catalysed by glycolate dehydrogenase FAD-linked subunit: GDR74_05310; glycolate dehydrogenase FAD-binding subunit: glcE (GDR74_05315); glycolate dehydrogenase iron-sulfur subunit: glcF (GDR74_05325).
  Glycolate <=> Glyoxylate. Glycolate + Acceptor <=> Glyoxylate + Reduced acceptor (R00476, EC 1.1.99.14). Catalysed by glycolate dehydrogenase FAD-linked subunit: GDR74_05310; glycolate dehydrogenase FAD-binding subunit: glcE; glycolate dehydrogenase iron-sulfur subunit: glcF.
  Glycolate <=> Glyoxylate. Glycolate + NAD+ <=> Glyoxylate + NADH + H+ (R00717, EC 1.1.1.26). Catalysed by glyoxylate reductase: GDR74_01020.
  Fumarate + Acetoacetate <=> 4-Fumarylacetoacetate. Acetoacetate + Fumarate <=> 4-Fumarylacetoacetate + H2O (R01364, EC 3.7.1.2). Catalysed by fumarylacetoacetase: fahA (GDR74_10765); fumarylacetoacetate (FAA) hydrolase: GDR74_08040.
  (S)-Malate <=> Glyoxylate. (S)-Malate + CoA <=> Acetyl-CoA + H2O + Glyoxylate (R00472, EC 2.3.3.9). Catalysed by malate synthase: GDR74_15345.
  Pyruvate <=> Phosphoenolpyruvate. ATP + Pyruvate <=> ADP + Phosphoenolpyruvate (R00200, EC 2.7.1.40). Catalysed by pyruvate kinase: pyk (GDR74_03865).
  Pyruvate <=> Acetyl-CoA. Pyruvate + CoA + NAD+ <=> Acetyl-CoA + CO2 + NADH + H+ (R00209, EC 1.2.1.104). Catalysed by pyruvate dehydrogenase E1 component subunit alpha: pdhA (GDR74_09485); pyruvate dehydrogenase E1 component subunit beta: GDR74_09490; pyruvate dehydrogenase E1 component: GDR74_11035; dihydrolipoyl dehydrogenase: GDR74_02555, lpdA (GDR74_09505), lpdA (GDR74_15405); pyruvate dehydrogenase E2 component (dihydrolipoyllysine-residue acetyltransferase): GDR74_09500.
  Pyruvate + Succinate semialdehyde <=> 2,4-Dihydroxyhept-2-enedioate. Succinate semialdehyde + Pyruvate <=> 2,4-Dihydroxyhept-2-enedioate (R01647, EC 4.1.2.52). Catalysed by 4-hydroxy-2-oxoheptanedioate aldolase: GDR74_00295, GDR74_03495.
  Succinate semialdehyde <=> Succinate. Succinate semialdehyde + NAD+ + H2O <=> Succinate + NADH + H+ (R00713, EC 1.2.1.16). Catalysed by succinate-semialdehyde dehydrogenase / glutarate-semialdehyde dehydrogenase: GDR74_00270, GDR74_00655, GDR74_15530.
  Succinate semialdehyde <=> Succinate. Succinate semialdehyde + NADP+ + H2O <=> Succinate + NADPH + H+ (R00714, EC 1.2.1.16, 1.2.1.79). Catalysed by succinate-semialdehyde dehydrogenase / glutarate-semialdehyde dehydrogenase: GDR74_00270, GDR74_00655, GDR74_15530.
  (S)-3-Hydroxybutanoyl-CoA <=> Acetoacetyl-CoA. (S)-3-Hydroxybutanoyl-CoA + NADP+ <=> Acetoacetyl-CoA + NADPH + H+ (R01976, EC 1.1.1.157). Catalysed by 3-hydroxybutyryl-CoA dehydrogenase: GDR74_03395.
  3-Methyl-cis,cis-hexadienedioate <=> 3-Methylmuconolactone (R09229, EC 5.5.1.1). Catalysed by muconate cycloisomerase: GDR74_03145.
  L-Glutamate <=> L-Glutamine. 2 L-Glutamate + NADP+ <=> L-Glutamine + 2-Oxoglutarate + NADPH + H+ (R00114, EC 1.4.1.13). Catalysed by glutamate synthase (NADPH) large chain: gltB; glutamate synthase (NADPH) small chain: gltD.
  L-Glutamate <=> 2-Oxoglutarate. L-Glutamate + NAD+ + H2O <=> 2-Oxoglutarate + Ammonia + NADH + H+ (R00243, EC 1.4.1.2). Catalysed by glutamate dehydrogenase: GDR74_02050.
  2-Oxoglutarate <=> Succinyl-CoA. 2-Oxoglutarate + CoA + NAD+ <=> Succinyl-CoA + CO2 + NADH + H+ (R08549, EC 1.2.1.105). Catalysed by 2-oxoglutarate dehydrogenase E1 component: GDR74_02545; dihydrolipoyl dehydrogenase: GDR74_02555, lpdA; 2-oxoglutarate dehydrogenase E2 component (dihydrolipoamide succinyltransferase): odhB (GDR74_02550).
  4-Aminobutanoate <=> Succinate semialdehyde. 4-Aminobutanoate + 2-Oxoglutarate <=> Succinate semialdehyde + L-Glutamate (R01648, EC 2.6.1.19). Catalysed by 4-aminobutyrate aminotransferase / (S)-3-amino-2-methylpropionate transaminase / 5-aminovalerate transaminase: gabT.
  L-Glutamate <=> L-Glutamyl-tRNA(Glu). tRNA(Glu) + L-Glutamate + ATP <=> L-Glutamyl-tRNA(Glu) + Diphosphate + AMP (R05578, EC 6.1.1.17). Catalysed by glutamyl-tRNA synthetase: GDR74_09380, GDR74_12785.
  5-Aminolevulinate <=> Porphobilinogen. 2 5-Aminolevulinate <=> Porphobilinogen + 2 H2O (R00036, EC 4.2.1.24). Catalysed by porphobilinogen synthase: hemB (GDR74_10380).
